Vitamin B6 metabolism in Pasteurella multocida 36950
Subsystem of Path2Models BMID000000140744, a genome-scale metabolic model of Pasteurella multocida 36950. It holds 16 reactions and 9 genes.
The model assigns no subsystems; reactions are grouped by the KEGG pathway of their KEGG reaction, so a group may be only a fragment of its pathway. Arrows are two-way because the pipeline did not curate directions.

1. ATP:pyridoxal 5'-phosphotransferase (MNXR4534_i), EC 2.7.1.35
   H(+) + pyridoxamine 5'-phosphate(1-) + ADP ⇌ ATP + pyridoxaminium(1+)  (intracellular)
   Genes: Pmu_10180 or MetaCyc_GJSX_1004_MONOMER

2. pyridoxamine-5'-phosphate phosphohydrolase (MNXR3064_i), EC 3.1.3.74
   H2O + pyridoxamine 5'-phosphate(1-) ⇌ pyridoxaminium(1+) + phosphate  (intracellular)
   Genes: Pmu_10180

3. ATP:pyridoxine 5'-phosphotransferase (MNXR4539_i), EC 2.7.1.-, 2.7.1.35
   H(+) + pyridoxine 5'-phosphate(2-) + ADP ⇌ ATP + pyridoxine  (intracellular)
   Genes: Pmu_10180

4. pyridoxine-5'-phosphate phosphohydrolase (MNXR4141_i), EC 3.1.3.74
   H2O + pyridoxine 5'-phosphate(2-) ⇌ pyridoxine + phosphate  (intracellular)
   Genes: Pmu_10180

5. R07406 (MNXR60406_i), EC 1.1.1.262
   2 H(+) + (2S)-2-amino-3-oxo-4-(phosphonatooxy)butanoate ⇌ 3-ammonio-2-oxopropyl phosphate(1-) + CO(2)  (intracellular)

6. pyridoxine 5'-phosphate synthase (MNXR8716_i), EC 2.6.99.2
   H(+) + 2 H2O + pyridoxine 5'-phosphate(2-) + phosphate ⇌ 3-ammonio-2-oxopropyl phosphate(1-) + 1-deoxy-D-xylulose 5-phosphate(2-)  (intracellular)

7. Pyridoxine 5-phosphate:oxygen oxidoreductase (MNXR4138_i), EC 1.4.3.5
   dioxygen + pyridoxine 5'-phosphate(2-) ⇌ pyridoxal 5'-phosphate + hydrogen peroxide  (intracellular)

8. Pyridoxal 5-phosphate synthase (MNXR60414_i), EC 4.3.3.6
   H(+) + pyridoxal 5'-phosphate + 3 H2O + L-glutamate + phosphate ⇌ D-ribulose 5-phosphate(2-) + L-glutamine zwitterion + D-glyceraldehyde 3-phosphate  (intracellular)
   Genes: Pmu_21510 or Pmu_21520

9. ATP:pyridoxal 5'-phosphotransferase (MNXR4538_i), EC 2.7.1.35
   H(+) + pyridoxal 5'-phosphate + ADP ⇌ ATP + pyridoxal  (intracellular)
   Genes: Pmu_10180

10. pyridoxal-5'-phosphate phosphohydrolase (MNXR4543_i), EC 3.1.3.74
   pyridoxal + phosphate ⇌ pyridoxal 5'-phosphate + H2O  (intracellular)
   Genes: Pmu_10180

11. Pyridoxamine-5'-phosphate:oxygen oxidoreductase (deaminating) (MNXR4532_i), EC 1.4.3.5
   H2O + pyridoxamine 5'-phosphate(1-) + dioxygen ⇌ NH4(+) + pyridoxal 5'-phosphate + hydrogen peroxide  (intracellular)

12. O-Phospho-4-hydroxy-L-threonine phospho-lyase (adding water) (MNXR239_i), EC 4.2.3.1
   H2O + 4-(phosphonooxy)-L-threonine ⇌ 4-hydroxy-L-threonine + phosphate  (intracellular)
   Genes: Pmu_11980

13. NAD-dependent threonine 4-phosphate dehydrogenase (MNXR56517_i), EC 1.1.1.262
   2 H(+) + NADH(2-) + (2S)-2-amino-3-oxo-4-(phosphonatooxy)butanoate ⇌ 4-(phosphonooxy)-L-threonine + NAD(+)  (intracellular)
   Genes: Pmu_21300

14. 4-phospho-D-erythronate:NAD+ 2-oxidoreductase (MNXR4160_i), EC 1.1.1.290
   H(+) + NADH(2-) + (R)-3-hydroxy-2-oxo-4-(phosphonatoooxy)butanoate ⇌ 4-O-phosphonato-D-erythronate(3-) + NAD(+)  (intracellular)

15. D-erythrose 4-phosphate:NAD+ oxidoreductase (MNXR1822_i), EC 1.2.1.72
   H2O + D-erythrose 4-phosphate(2-) + NAD(+) ⇌ 2 H(+) + NADH(2-) + 4-O-phosphonato-D-erythronate(3-)  (intracellular)
   Genes: MetaCyc_GJSX_246_MONOMER

16. O-Phospho-4-hydroxy-L-threonine:2-oxoglutarate aminotransferase (MNXR32039_i), EC 2.6.1.52
   2-oxoglutarate + 4-(phosphonooxy)-L-threonine ⇌ (R)-3-hydroxy-2-oxo-4-(phosphonatoooxy)butanoate + L-glutamate  (intracellular)
   Genes: Pmu_09220 or MetaCyc_GJSX_908_MONOMER

Genes: Pmu_21510, Pmu_21520, Pmu_10180, MetaCyc_GJSX_1004_MONOMER, Pmu_11980, Pmu_21300, Pmu_09220, MetaCyc_GJSX_908_MONOMER, MetaCyc_GJSX_246_MONOMER